KBase model GCF_001278075.1: Lysine biosynthesis
Organism: Streptomyces pristinaespiralis
8 reactions and 4 genes.
The model file names no subsystems; reactions are grouped by the subsystem or pathway that their identifiers have in BiGG, VMH, KEGG or MetaCyc, so a group may be only a fragment of its pathway.

1. rxn03012 (rxn03012_c0), EC 3.5.99.-
   L-2-Amino-6-oxopimelate => H2O + H+ + tetrahydrodipicolinate  (cytosol)

2. Succinyl-CoA:2,3,4,5-tetrahydropyridine-2,6-dicarboxylate N-succinyltransferase (rxn03031_c0), EC 2.3.1.117
   CoA + N-Succinyl-L-2-amino-6-oxopimelate => H2O + Succinyl-CoA + tetrahydrodipicolinate  (cytosol)
   Genes: SPRI_RS27905

3. N-Succinyl-LL-2,6-diaminoheptanedioate amidohydrolase (rxn01973_c0), EC 3.5.1.18
   H2O + N-Succinyl-L-2,6-diaminopimelate <=> Succinate + LL-2,6-Diaminopimelate  (cytosol)
   Genes: SPRI_RS13425

4. LL-2,6-Diaminoheptanedioate 2-epimerase (rxn01974_c0), EC 5.1.1.7
   LL-2,6-Diaminopimelate <=> meso-2,6-Diaminopimelate  (cytosol)
   Genes: SPRI_RS10310

5. meso-2,6-diaminoheptanedioate carboxy-lyase (L-lysine-forming) (rxn00313_c0), EC 4.1.1.20
   H+ + meso-2,6-Diaminopimelate => CO2 + L-Lysine  (cytosol)
   Genes: SPRI_RS12445

6. UDP-N-acetylmuramoyl-L-alanyl-D-glutamate:(L)-meso-2,6-diaminoheptanedioate gamma-ligase (ADP-forming) (rxn02011_c0), EC 6.3.2.13
   ATP + meso-2,6-Diaminopimelate + UDP-N-acetylmuramoyl-L-alanyl-D-glutamate => ADP + Phosphate + H+ + UDP-N-acetylmuramoyl-L-alanyl-D-gamma-glutamyl-meso-2-6-diaminopimelate  (cytosol)

7. UDP-N-acetylmuramoyl-L-alanyl-D-glutamyl-meso-2,6-diaminoheptanedioate:D-alanyl-D-alanine ligase(ADP-forming) (rxn03164_c0), EC 6.3.2.10, 6.3.2.15
   ATP + Ala-Ala + UDP-N-acetylmuramoyl-L-alanyl-D-gamma-glutamyl-meso-2-6-diaminopimelate => ADP + Phosphate + H+ + UDP-N-acetylmuramoyl-L-alanyl-D-glutamyl-6-carboxy-L-lysyl-D-alanyl- D-alanine  (cytosol)

8. 2,3,4,5-Tetrahydrodipicolinate:NADP+ oxidoreductase (rxn02929_c0), EC 1.3.1.26
   NADPH + H+ + Dihydrodipicolinate => NADP + tetrahydrodipicolinate  (cytosol)